Fructose and mannose metabolism in Melissococcus plutonius (strain DAT561)
Subsystem of Path2Models BMID000000141279, a genome-scale metabolic model of Melissococcus plutonius (strain DAT561). It holds 18 reactions and 24 genes.
The model assigns no subsystems; reactions are grouped by the KEGG pathway of their KEGG reaction, so a group may be only a fragment of its pathway. Arrows are two-way because the pipeline did not curate directions.

- D-fructofuranose 1,6-bisphosphate(4-) <-> D-glyceraldehyde 3-phosphate + glycerone phosphate in the intracellular. D-fructose-1,6-bisphosphate D-glyceraldehyde-3-phosphate-lyase (glycerone-phosphate-forming) (EC 4.1.2.13), encoded by MPD5_0750.
- glycerone phosphate <-> D-glyceraldehyde 3-phosphate in the intracellular. D-glyceraldehyde-3-phosphate aldose-ketose-isomerase (EC 5.3.1.1), encoded by MPD5_1058.
- D-glyceraldehyde + glycerone phosphate <-> D-fructofuranose 1-phosphate(2-) in the intracellular. D-Fructose 1-phosphate D-glyceraldehyde-3-phosphate-lyase (EC 4.1.2.13), encoded by MPD5_0750.
- 2 H(+) + Protein histidine + D-fructofuranose 1-phosphate(2-) <-> beta-D-fructofuranose + Protein N(pi)-phospho-L-histidine in the intracellular. Protein-N(pai)-phosphohistidine:sugar N(pai)-phosphotransferase (EC 2.7.1.69), encoded by MPD5_1272.
- 2 H(+) + D-mannopyranose 6-phosphate(2-) + Protein histidine <-> D-mannopyranose + Protein N(pi)-phospho-L-histidine in the intracellular. Protein-N(pai)-phosphohistidine:sugar N(pai)-phosphotransferase (EC 2.7.1.69), encoded by MPD5_0016 or MPD5_0017 or MPD5_0018 or MPD5_0019 or MPD5_1284 or MPD5_1285 or MPD5_1286 or MPD5_1287 or MPD5_1483 or MPD5_1484 or MPD5_1485 or MPD5_1486.
- 2 H(+) + D-glucitol 6-phosphate + Protein histidine <-> D-glucitol + Protein N(pi)-phospho-L-histidine in the intracellular. Protein-N(pai)-phosphohistidine:sugar N(pai)-phosphotransferase (EC 2.7.1.69), encoded by MPD5_0488.
- H(+) + D-mannopyranose 6-phosphate(2-) + ADP <-> D-mannopyranose + ATP in the intracellular. ATP:D-mannose 6-phosphotransferase (EC 2.7.1.1, 2.7.1.7), encoded by MPD5_0016 or MPD5_0017 or MPD5_0018 or MPD5_0019 or MPD5_1284 or MPD5_1285 or MPD5_1286 or MPD5_1287 or MPD5_1483 or MPD5_1484 or MPD5_1485 or MPD5_1486.
- alpha-D-glucose <-> beta-D-fructofuranose in the intracellular. alpha-D-Glucose aldose-ketose-isomerase (EC 5.3.1.5), encoded by MPD5_1521.
- H(+) + ADP + beta-D-fructofuranose 6-phosphate(2-) <-> beta-D-fructofuranose + ATP in the intracellular. ATP:D-fructose 6-phosphotransferase (EC 2.7.1.1, 2.7.1.4), encoded by MPD5_1405.
- H(+) + ADP + D-fructofuranose 1-phosphate(2-) <-> beta-D-fructofuranose + ATP in the intracellular. ATP:D-fructose 1-phosphotransferase (EC 2.7.1.3), encoded by MPD5_1272.
- H(+) + D-fructofuranose 1,6-bisphosphate(4-) + ADP <-> ATP + D-fructofuranose 1-phosphate(2-) in the intracellular. ATP:D-fructose-1-phosphate 6-phosphotransferase (EC 2.7.1.56), encoded by MPD5_1271.
- (S)-lactaldehyde + glycerone phosphate <-> L-rhamnulose 1-phosphate(2-) in the intracellular. L-Rhamnulose-1-phosphate lactaldehyde-lyase (EC 4.1.2.19), encoded by MPD5_0366.
- H(+) + L-rhamnulose 1-phosphate(2-) + ADP <-> L-rhamnulose + ATP in the intracellular. ATP:L-rhamnulose 1-phosphotransferase (EC 2.7.1.5), encoded by MPD5_0364.
- L-rhamnulose <-> L-rhamnopyranose in the intracellular. L-Rhamnose ketol-isomerase (EC 5.3.1.14), encoded by MPD5_0365.
- H(+) + D-fructofuranose 1,6-bisphosphate(4-) + ADP <-> ATP + beta-D-fructofuranose 6-phosphate(2-) in the intracellular. ATP:D-fructose-6-phosphate 1-phosphotransferase (EC 2.7.1.11), encoded by MPD5_0617.
- beta-D-fructofuranose 6-phosphate(2-) <-> D-mannopyranose 6-phosphate(2-) in the intracellular. D-mannose-6-phosphate aldose-ketose-isomerase (EC 5.3.1.8), encoded by MPD5_0496.
- H2O + D-fructofuranose 1,6-bisphosphate(4-) <-> beta-D-fructofuranose 6-phosphate(2-) + phosphate in the intracellular. D-Fructose-1,6-bisphosphate 1-phosphohydrolase (EC 3.1.3.11), encoded by MPD5_0617.
- H(+) + D-fructofuranose 1,6-bisphosphate(4-) + phosphate <-> diphosphate(3-) + beta-D-fructofuranose 6-phosphate(2-) in the intracellular. diphosphate:D-fructose-6-phosphate 1-phosphotransferase (EC 2.7.1.90), encoded by MPD5_0617.

Genes: MPD5_0750, MPD5_1058, MPD5_0617, MPD5_1272, MPD5_1521, MPD5_0016, MPD5_0017, MPD5_0018, MPD5_0019, MPD5_1284, MPD5_1285, MPD5_1286, MPD5_1287, MPD5_1483, MPD5_1484, MPD5_1485, MPD5_1486, MPD5_1405, MPD5_0496, MPD5_0488, MPD5_1271, MPD5_0365, MPD5_0364, MPD5_0366